Lipopolysaccharide Biosynthesis / Recycling in an organism or community that the file does not name
Subsystem of iE2348C_1286 (pascalaldo/bigg_models_data), a genome-scale metabolic model of an organism or community that the file does not name. It holds 61 reactions and 47 genes.

1. core oligosaccharide lipid A transport via ABC system (periplasm)
   H2O [cytosol] + core oligosaccharide lipid A [cytosol] + ATP [cytosol] => ADP [cytosol] + core oligosaccharide lipid A [periplasm] + H+ [cytosol] + Phosphate [cytosol]
   Genes: E2348C_0907

2. Lipid A core kinase (periplasm)
   Undecaprenyl diphosphate + core oligosaccharide lipid A => core oligosaccharide lipid A diphosphate + Undecaprenyl phosphate  (periplasm)
   Genes: E2348C_2321

3. core oligosaccharide lipid A diphosphate transport via ABC system (periplasm to extracellular)
   H2O [cytosol] + core oligosaccharide lipid A diphosphate [periplasm] + ATP [cytosol] => core oligosaccharide lipid A diphosphate [extracellular space] + ADP [cytosol] + H+ [cytosol] + Phosphate [cytosol]
   Genes: E2348C_3479 and E2348C_3480 and E2348C_3478 and E2348C_4585 and E2348C_4586

4. undecaprenyl phosphate transport (cytoplasm to periplasm)
   Undecaprenyl phosphate [periplasm] => Undecaprenyl phosphate [cytosol]

5. undecaprenyl phosphate-L-Ara4FN transferase
   uridine 5''-diphospho-{beta}-4-deoxy-4-formamido-L-arabinose + Undecaprenyl phosphate => undecaprenyl phosphate-4-amino-4-formyl-L-arabinose + UDP  (cytosol)
   Genes: E2348C_2398

6. undecaprenyl phosphate-L-Ara4FN formylase
   undecaprenyl phosphate-4-amino-4-formyl-L-arabinose + H2O => Formate + undecaprenyl phosphate-4-amino-4-deoxy-L-arabinose  (cytosol)
   Genes: E2348C_2400

7. core oligosaccharide lipid A transport via ABC system (periplasm to extracellular)
   H2O [cytosol] + core oligosaccharide lipid A [periplasm] + ATP [cytosol] => core oligosaccharide lipid A [extracellular space] + H+ [cytosol] + Phosphate [cytosol] + ADP [cytosol]
   Genes: E2348C_3479 and E2348C_3480 and E2348C_3478 and E2348C_4585 and E2348C_4586

8. core oligosaccharide lipid A:hexadecanoate transferase (n-C16:0) (extracellular membrane)
   core oligosaccharide lipid A + H+ + Hexadecanoate (n-C16:0) => hepta-acylated core oligosaccharide lipid A (E. coli) + H2O  (extracellular space)
   Genes: E2348C_0523

9. 4-amino-4-deoxy-L-arabinotransferase (LPS lipid A modification, periplasmic face of membrane))
   core oligosaccharide lipid A + undecaprenyl phosphate-4-amino-4-deoxy-L-arabinose => Undecaprenyl phosphate + 4-Amino-4-deoxy-L-arabinose modified core oligosaccharide lipid A  (periplasm)
   Genes: E2348C_2401

10. arabinose modified core oligosaccharide lipid A transport via ABC system (periplasm to extracellular)
   H2O [cytosol] + ATP [cytosol] + 4-Amino-4-deoxy-L-arabinose modified core oligosaccharide lipid A [periplasm] => ADP [cytosol] + H+ [cytosol] + Phosphate [cytosol] + 4-Amino-4-deoxy-L-arabinose modified core oligosaccharide lipid A [extracellular space]
   Genes: E2348C_3479 and E2348C_3480 and E2348C_3478 and E2348C_4585 and E2348C_4586

11. enterobacterial common antigen (x4) core oligosaccharide lipid A transport via ABC system (periplasm to extracellular)
   H2O [cytosol] + (enterobacterial common antigen)x4 core oligosaccharide lipid A [periplasm] + ATP [cytosol] => ADP [cytosol] + H+ [cytosol] + Phosphate [cytosol] + (enterobacterial common antigen)x4 core oligosaccharide lipid A [extracellular space]
   Genes: E2348C_3479 and E2348C_3480 and E2348C_3478 and E2348C_4585 and E2348C_4586

12. enterobacterial common antigen transferase (flippase, cytoplasm to periplasm)
   Undecaprenyl-diphospho N-acetylglucosamine-N-acetylmannosaminuronate-N-acetamido-4,6-dideoxy-D-galactose [cytosol] => Undecaprenyl-diphospho N-acetylglucosamine-N-acetylmannosaminuronate-N-acetamido-4,6-dideoxy-D-galactose [periplasm]
   Genes: E2348C_4093

13. enterobacterial common antigen polymerase (periplasm)
   2 Undecaprenyl-diphospho N-acetylglucosamine-N-acetylmannosaminuronate-N-acetamido-4,6-dideoxy-D-galactose => Undecaprenyl diphosphate + H+ + (enterobacterial common antigen)x2 undecaprenyl-diphosphate  (periplasm)
   Genes: E2348C_4095 and E2348C_4086

14. enterobacterial common antigen polymerase (periplasm)
   Undecaprenyl-diphospho N-acetylglucosamine-N-acetylmannosaminuronate-N-acetamido-4,6-dideoxy-D-galactose + (enterobacterial common antigen)x2 undecaprenyl-diphosphate => Undecaprenyl diphosphate + (enterobacterial common antigen)x3 undecaprenyl-diphosphate + H+  (periplasm)
   Genes: E2348C_4095 and E2348C_4086

15. enterobacterial common antigen polymerase (periplasm)
   (enterobacterial common antigen)x3 undecaprenyl-diphosphate + Undecaprenyl-diphospho N-acetylglucosamine-N-acetylmannosaminuronate-N-acetamido-4,6-dideoxy-D-galactose => Undecaprenyl diphosphate + (enterobacterial common antigen)x4 undecaprenyl-diphosphate + H+  (periplasm)
   Genes: E2348C_4095 and E2348C_4086

16. KDO(2)-lipid IV A transport via ABC system (periplasm to extracellular)
   H2O [cytosol] + KDO(2)-lipid IV(A) [periplasm] + ATP [cytosol] => H+ [cytosol] + ADP [cytosol] + KDO(2)-lipid IV(A) [extracellular space] + Phosphate [cytosol]
   Genes: E2348C_3479 and E2348C_3480 and E2348C_3478 and E2348C_4585 and E2348C_4586

17. 3-deoxy -D-manno-octulosonic -acid 8-phosphate synthase, EC 2.5.1.55
   H2O + Phosphoenolpyruvate + D-Arabinose 5-phosphate => 3-Deoxy-D-manno-octulosonate 8-phosphate + Phosphate  (cytosol)
   Genes: E2348C_1338

18. 3-deoxy-manno-octulosonate-8-phosphatase, EC 3.1.3.45
   H2O + 3-Deoxy-D-manno-octulosonate 8-phosphate => 3-Deoxy-D-manno-2-octulosonate + Phosphate  (cytosol)
   Genes: E2348C_3477

19. 3-deoxy-manno-octulosonate cytidylyltransferase, EC 2.7.7.38
   CTP + 3-Deoxy-D-manno-2-octulosonate => CMP-3-deoxy-D-manno-octulosonate + Diphosphate  (cytosol)
   Genes: E2348C_0911

20. 3-deoxy-D-manno-octulosonic acid transferase, EC 2.4.99.12
   2,3,2'3'-Tetrakis(beta-hydroxymyristoyl)-D-glucosaminyl-1,6-beta-D-glucosamine 1,4'-bisphosphate + CMP-3-deoxy-D-manno-octulosonate => KDO-lipid IV(A) + H+ + CMP  (cytosol)
   Genes: E2348C_3881

21. 3-deoxy-D-manno-octulosonic acid transferase, EC 2.4.99.13
   KDO-lipid IV(A) + CMP-3-deoxy-D-manno-octulosonate => KDO(2)-lipid IV(A) + H+ + CMP  (cytosol)
   Genes: E2348C_3881

22. Endotoxin Synthesis (lauroyl transferase), EC 2.3.1.241
   KDO(2)-lipid IV(A) + Dodecanoyl-ACP (n-C12:0ACP) => KDO(2)-lipid IV(A) with laurate + acyl carrier protein  (cytosol)
   Genes: E2348C_1144

23. UDP-N-acetylglucosamine acyltransferase, EC 2.3.1.129
   (R)-3-Hydroxytetradecanoyl-[acyl-carrier protein] + UDP-N-acetyl-D-glucosamine <=> acyl carrier protein + UDP-3-O-(3-hydroxytetradecanoyl)-N-acetylglucosamine  (cytosol)
   Genes: E2348C_1186 and E2348C_0186

24. UDP-3-O-acetylglucosamine deacetylase, EC 3.5.1.108
   H2O + UDP-3-O-(3-hydroxytetradecanoyl)-N-acetylglucosamine => Acetate + UDP-3-O-(3-hydroxytetradecanoyl)-D-glucosamine  (cytosol)
   Genes: E2348C_0101

25. UDP-3-O-(3-hydroxymyristoyl)glucosamine acyltransferase, EC 2.3.1.191
   (R)-3-Hydroxytetradecanoyl-[acyl-carrier protein] + UDP-3-O-(3-hydroxytetradecanoyl)-D-glucosamine => H+ + acyl carrier protein + UDP-2,3-bis(3-hydroxytetradecanoyl)glucosamine  (cytosol)
   Genes: E2348C_0184

26. Lipid A disaccaride synthase, EC 2.4.1.182
   2,3-Bis(3-hydroxytetradecanoyl)-beta-D-glucosaminyl 1-phosphate + UDP-2,3-bis(3-hydroxytetradecanoyl)glucosamine => Lipid A Disaccharide + H+ + UDP  (cytosol)
   Genes: E2348C_0187

27. Tetraacyldisaccharide 4'kinase, EC 2.7.1.130
   Lipid A Disaccharide + ATP => ADP + 2,3,2'3'-Tetrakis(beta-hydroxymyristoyl)-D-glucosaminyl-1,6-beta-D-glucosamine 1,4'-bisphosphate + H+  (cytosol)
   Genes: E2348C_0908

28. UDP-sugar hydrolase, EC 3.6.1.54
   H2O + UDP-2,3-bis(3-hydroxytetradecanoyl)glucosamine => UMP + 2,3-Bis(3-hydroxytetradecanoyl)-beta-D-glucosaminyl 1-phosphate + 2 H+  (cytosol)
   Genes: E2348C_0457

29. Endotoxin Synthesis (myristoyl transferase), EC 2.3.1.243
   KDO(2)-lipid IV(A) with laurate + Myristoyl-ACP (n-C14:0ACP) => acyl carrier protein + KDO(2)-lipid (A)  (cytosol)
   Genes: E2348C_1980

30. heptosyltransferase I (LPS core synthesis), EC 2.4
   ADP-L-glycero-D-manno-heptose + KDO(2)-lipid (A) => ADP + H+ + heptosyl-kdo2-lipidA  (cytosol)
   Genes: E2348C_3869

31. heptosyltransferase II (LPS core synthesis), EC 2
   ADP-L-glycero-D-manno-heptose + heptosyl-kdo2-lipidA => ADP + H+ + heptosyl-heptosyl-kdo2-lipidA  (cytosol)
   Genes: E2348C_3868

32. LPS heptose kinase I (LPS core synthesis)
   heptosyl-heptosyl-kdo2-lipidA + ATP => phospho-heptosyl-heptosyl-kdo2-lipidA + ADP + H+  (cytosol)
   Genes: E2348C_3878

33. heptosyltransferase III (LPS core synthesis)
   phospho-heptosyl-heptosyl-kdo2-lipidA + ADP-L-glycero-D-manno-heptose => ADP + H+ + heptosyl-phospho-heptosyl-heptosyl-kdo2-lipidA  (cytosol)
   Genes: E2348C_3880

34. LPS heptose kinase II (LPS core synthesis)
   heptosyl-phospho-heptosyl-heptosyl-kdo2-lipidA + ATP => ADP + H+ + phospho-heptosyl-phospho-heptosyl-heptosyl-kdo2-lipidA  (cytosol)
   Genes: E2348C_3873

35. 3-deoxy-D-manno-octulosonic acid transferase III (LPS core biosynthesis)
   phospho-heptosyl-phospho-heptosyl-heptosyl-kdo2-lipidA + CMP-3-deoxy-D-manno-octulosonate => CMP + H+ + kdo-phospho-heptosyl-phospho-heptosyl-heptosyl-kdo2-lipidA  (cytosol)
   Genes: E2348C_3872

36. rhamnosyltransferase I (LPS core biosynthesis)
   kdo-phospho-heptosyl-phospho-heptosyl-heptosyl-kdo2-lipidA + dTDP-L-rhamnose => H+ + dTDP + inner core oligosaccharide lipid A (E coli)  (cytosol)
   Genes: E2348C_3877

37. glucosyltransferase I (LPS core synthesis)
   UDPglucose + inner core oligosaccharide lipid A (E coli) => UDP + H+ + glucosyl-inner core oligosaccharide lipid A  (cytosol)
   Genes: E2348C_3879

38. galactosyltransferase I (LPS core synthesis)
   UDPglucose + glucosyl-inner core oligosaccharide lipid A => UDP + galactosyl-glucosyl-inner core oligosaccharide lipid A + H+  (cytosol)
   Genes: E2348C_3876

39. glucosyltransferase II (LPS core synthesis)
   galactosyl-glucosyl-inner core oligosaccharide lipid A + UDPglucose => H+ + glucosyl-galactosyl-glucosyl-inner core oligosaccharide lipid A + UDP  (cytosol)
   Genes: E2348C_3875

40. glucosyltransferase III (LPS core synthesis)
   glucosyl-galactosyl-glucosyl-inner core oligosaccharide lipid A + UDPglucose => UDP + H+ + glucosyl-glucosyl-galactosyl-glucosyl-inner core oligosaccharide lipid A  (cytosol)
   Genes: E2348C_3874

41. lipid A transport via ABC system (periplasm)
   H2O [cytosol] + ATP [cytosol] + KDO(2)-lipid (A) [cytosol] => ADP [cytosol] + KDO(2)-lipid (A) [periplasm] + H+ [cytosol] + Phosphate [cytosol]
   Genes: E2348C_0907

42. lipid A transport via ABC system (periplasm to extracellular)
   H2O [cytosol] + KDO(2)-lipid (A) [periplasm] + ATP [cytosol] => H+ [cytosol] + KDO(2)-lipid (A) [extracellular space] + Phosphate [cytosol] + ADP [cytosol]
   Genes: E2348C_3479 and E2348C_3480 and E2348C_3478 and E2348C_4585 and E2348C_4586

43. Lipid A:hexadecanoate transferase (n-C16:0) (extracellular membrane)
   Hexadecanoate (n-C16:0) + H+ + KDO(2)-lipid (A) => H2O + hepta-acylated KDO(2)-lipid (A)  (extracellular space)
   Genes: E2348C_0523

44. phosphoethanolamine transferase (c-C16:1)
   KDO(2)-lipid (A) + phosphatidylethanolamine (dihexadec-9enoyl, n-C16:1) => phosphoethanolamine KDO(2)-lipid (A) + 1,2-Diacyl-sn-glycerol (dihexadec-9-enoyl, n-C16:1)  (periplasm)
   Genes: E2348C_3793

45. phosphoethanolamine lipid A transport via ABC system (periplasm to extracellular)
   H2O [cytosol] + phosphoethanolamine KDO(2)-lipid (A) [periplasm] + ATP [cytosol] => ADP [cytosol] + H+ [cytosol] + Phosphate [cytosol] + phosphoethanolamine KDO(2)-lipid (A) [extracellular space]
   Genes: E2348C_3479 and E2348C_3480 and E2348C_3478 and E2348C_4585 and E2348C_4586

46. phosphoethanolamine transferase (c-C16:1)
   KDO(2)-lipid (A) + phosphatidylethanolamine (dioctadec-11-enoyl, n-C18:1) => 1,2-Diacyl-sn-glycerol (dioctadec-11-enoyl, n-C18:1) + phosphoethanolamine KDO(2)-lipid (A)  (periplasm)
   Genes: E2348C_3793

47. Endotoxin Synthesis (palmitoleoyl ACP)
   cis-hexadec-9-enoyl-[acyl-carrier protein] (n-C16:1) + KDO(2)-lipid IV(A) => acyl carrier protein + KDO(2)-lipid IV(A) with palmitoleoyl  (cytosol)
   Genes: E2348C_2571

48. Endotoxin Synthesis (myristoyl transferase)
   Myristoyl-ACP (n-C14:0ACP) + KDO(2)-lipid IV(A) with palmitoleoyl => acyl carrier protein + cold adapted KDO(2)-lipid (A)  (cytosol)
   Genes: E2348C_1980

49. lipid (cold) A transport via ABC system (periplasm)
   cold adapted KDO(2)-lipid (A) [cytosol] + H2O [cytosol] + ATP [cytosol] => H+ [cytosol] + ADP [cytosol] + Phosphate [cytosol] + cold adapted KDO(2)-lipid (A) [periplasm]
   Genes: E2348C_0907

50. cold lipid A transport via ABC system (periplasm to extracellular)
   H2O [cytosol] + ATP [cytosol] + cold adapted KDO(2)-lipid (A) [periplasm] => ADP [cytosol] + cold adapted KDO(2)-lipid (A) [extracellular space] + H+ [cytosol] + Phosphate [cytosol]
   Genes: E2348C_3479 and E2348C_3480 and E2348C_3478 and E2348C_4585 and E2348C_4586

51. O16 antigen (x4) core oligosaccharide lipid A transport via ABC system (periplasm to extracellular)
   H2O [cytosol] + (O16 antigen)x4 core oligosaccharide lipid A [periplasm] + ATP [cytosol] => ADP [cytosol] + H+ [cytosol] + (O16 antigen)x4 core oligosaccharide lipid A [extracellular space] + Phosphate [cytosol]
   Genes: E2348C_3479 and E2348C_3480 and E2348C_3478 and E2348C_4585 and E2348C_4586

52. rhamanosyl-N-acetylglucosamyl-undecaprenyl diphosphate O-acetyltransferase (LPS O16 antigen biosynthesis)
   Acetyl-CoA + rhamanosyl-N-acetylglucosamyl-undecaprenyl diphosphate => O-acetyl-rhamanosyl-N-acetylglucosamyl-undecaprenyl diphosphate + Coenzyme A  (cytosol)
   Genes: wbbJ

53. glucosyltransferase II (LPS O16 antigen biosynthesis)
   UDPglucose + galactofuranosyl-glucosyl-O-acetyl-rhamanosyl-N-acetylglucosamyl-undecaprenyl diphosphate => UDP + H+ + O16 antigen undecaprenyl diphosphate  (cytosol)

54. sedoheptulose 7-phosphate isomerase, EC 5.3.1.28
   Sedoheptulose 7-phosphate => D-Glycero-D-manno-heptose 7-phosphate  (cytosol)
   Genes: E2348C_0219

55. D-glycero-D-manno-heptose 7-phosphate kinase
   D-Glycero-D-manno-heptose 7-phosphate + ATP => D-Glycero-D-manno-heptose 1,7-bisphosphate + H+ + ADP  (cytosol)
   Genes: E2348C_3345

56. D-glycero-D-manno-heptose 1,7-bisphosphate phosphatase
   D-Glycero-D-manno-heptose 1,7-bisphosphate + H2O => D-Glycero-D-manno-heptose 1-phosphate + Phosphate  (cytosol)
   Genes: E2348C_0206

57. D-glycero-D-manno-hepose 1-phosphate adenyltransferase, EC 2.7.7.70
   D-Glycero-D-manno-heptose 1-phosphate + H+ + ATP => Diphosphate + ADP-D-glycero-D-manno-heptose  (cytosol)
   Genes: E2348C_3345

58. ADP-D-glycero-D-manno-heptose epimerase, EC 5.1.3.20
   ADP-D-glycero-D-manno-heptose => ADP-L-glycero-D-manno-heptose  (cytosol)
   Genes: E2348C_3867

59. UDP-glucuronate C-4'' decarboxylase, EC 1.1.1.305
   UDP-D-glucuronate + Nicotinamide adenine dinucleotide => UDP-4-keto-pyranose + CO2 + Nicotinamide adenine dinucleotide - reduced  (cytosol)
   Genes: E2348C_2399

60. UDP-4''-ketopentose:UDP-4-amino-4-deoxy-L-arabinose aminotransferase, EC 2.6.1.87
   UDP-4-keto-pyranose + L-Glutamate <=> uridine 5''-diphospho-{beta}-4-deoxy-4-amino-L-arabinose + 2-Oxoglutarate  (cytosol)
   Genes: E2348C_2397

61. UDP-L-Ara4N formyltransferase, EC 2.1.2.13
   uridine 5''-diphospho-{beta}-4-deoxy-4-amino-L-arabinose + 10-Formyltetrahydrofolate => uridine 5''-diphospho-{beta}-4-deoxy-4-formamido-L-arabinose + H+ + 5,6,7,8-Tetrahydrofolate  (cytosol)
   Genes: E2348C_2399